2702.501 (emmamglass/bacterialvaginosis_interactions): Carbon fixation in photosynthetic organisms
Organism: Gardnerella vaginalis
3 reactions and 4 genes.
The model file names no subsystems; reactions are grouped by the subsystem or pathway that their identifiers have in BiGG, VMH, KEGG or MetaCyc, so a group may be only a fragment of its pathway.
The model names genes by KEGG entries, such as gva:HMPREF0424_0902. These are probably homologs, not this organism's own genes.

- D-fructose-6-phosphate + Glyceraldehyde3-phosphate <=> D-Xylulose5-phosphate + D-Erythrose4-phosphate in the cytosol. Transketolase, Putative (EC 2.2.1.1), encoded by gva:HMPREF0424_0902 or apv:Apar_0129.
- Glycerone-phosphate + D-Erythrose4-phosphate <=> Sedoheptulose 1,7-bisphosphate in the cytosol. Sedoheptulose 1,7-Bisphosphate D-Glyceraldehyde-3-Phosphate-Lyase (EC 4.1.2.-, 4.1.2.13), encoded by gva:HMPREF0424_0114.
- 6-O-phosphonato-beta-D-fructofuranose + Phosphate => H2O + Acetylphosphate + D-Erythrose4-phosphate in the cytosol. D-fructose-6-phosphate D-erythrose-4-phosphate-lyase (adding phosphate, acetyl-phosphate-forming) (EC 4.1.2.22), encoded by gvg:HMPREF0421_20576.

Genes: gva:HMPREF0424_0114, gva:HMPREF0424_0902, apv:Apar_0129, gvg:HMPREF0421_20576